# Biosynthesis of cofactors - Marinobacter alkaliphilus (part 1 of 2)
KEGG pathway mall01240
Organism: Marinobacter alkaliphilus (Prokaryotes > Bacteria > other Gammaproteobacteria > Marinobacter)
Genes are placed on KEGG's reference pathway by orthology. The organism may not use every step.
Class: Pathway map

Heme biosynthesis, plants and bacteria, glutamate => heme (module M00121, complete in this genome)
Step 1: L-Glutamate => L-Glutamyl-tRNA(Glu). tRNA(Glu) + L-Glutamate + ATP <=> L-Glutamyl-tRNA(Glu) + Diphosphate + AMP (R05578, EC 6.1.1.17). Catalysed by glutamyl-tRNA synthetase: gltX (PBN92_07915).
Step 2: L-Glutamyl-tRNA(Glu) => (S)-4-Amino-5-oxopentanoate. L-Glutamyl-tRNA(Glu) + NADPH + H+ <=> (S)-4-Amino-5-oxopentanoate + tRNA(Glu) + NADP+ (R04109, EC 1.2.1.70). Catalysed by glutamyl-tRNA reductase: hemA (PBN92_04545).
Step 3: (S)-4-Amino-5-oxopentanoate => 5-Aminolevulinate. 5-Aminolevulinate <=> (S)-4-Amino-5-oxopentanoate (R02272, EC 5.4.3.8). Catalysed by glutamate-1-semialdehyde 2,1-aminomutase: hemL (PBN92_02890).
Step 4: 5-Aminolevulinate => Porphobilinogen. 2 5-Aminolevulinate <=> Porphobilinogen + 2 H2O (R00036, EC 4.2.1.24). Catalysed by porphobilinogen synthase: hemB (PBN92_18115).
Step 5: Porphobilinogen => Hydroxymethylbilane. 4 Porphobilinogen + H2O <=> Hydroxymethylbilane + 4 Ammonia (R00084, EC 2.5.1.61). Catalysed by hydroxymethylbilane synthase: hemC (PBN92_02340).
Step 6: Hydroxymethylbilane => Uroporphyrinogen III. Hydroxymethylbilane <=> Uroporphyrinogen III + H2O (R03165, EC 4.2.1.75). Catalysed by uroporphyrinogen-III synthase: PBN92_02335.
Step 7: Uroporphyrinogen III => Coproporphyrinogen III. Uroporphyrinogen III <=> Coproporphyrinogen III + 4 CO2 (R03197, EC 4.1.1.37). Catalysed by uroporphyrinogen decarboxylase: hemE (PBN92_03720).
Step 8: Coproporphyrinogen III => Protoporphyrinogen IX. Coproporphyrinogen III + Oxygen <=> Protoporphyrinogen IX + 2 CO2 + 2 H2O (R03220, EC 1.3.3.3). Catalysed by coproporphyrinogen III oxidase: hemF (PBN92_00180). Alternatively: Coproporphyrinogen III + 2 S-Adenosyl-L-methionine <=> Protoporphyrinogen IX + 2 CO2 + 2 L-Methionine + 2 5'-Deoxyadenosine (R06895, EC 1.3.98.3). Catalysed by oxygen-independent coproporphyrinogen III oxidase: hemN (PBN92_15700).
Step 9: Protoporphyrinogen IX => Protoporphyrin. Protoporphyrinogen IX + 3 Acceptor <=> Protoporphyrin + 3 Reduced acceptor (R12605, EC 1.3.99.-). Catalysed by protoporphyrinogen IX oxidase: hemJ (PBN92_02905).
Step 10: Protoporphyrin => Heme. Protoporphyrin + Fe2+ <=> Heme + 2 H+ (R00310, EC 4.98.1.1). Catalysed by protoporphyrin/coproporphyrin ferrochelatase: hemH (PBN92_09820).

Cobalamin biosynthesis, cobyrinate a,c-diamide => cobalamin (module M00122, complete in this genome)
Step 1: Cob(II)yrinate a,c diamide => Adenosyl cobyrinate a,c diamide. 2 ATP + 2 Cob(II)yrinate a,c diamide + [Reduced NADPH---hemoprotein reductase] <=> 2 Triphosphate + 2 Adenosyl cobyrinate a,c diamide + [Oxidized NADPH---hemoprotein reductase] (R12184, EC 2.5.1.17). Catalysed by cob(I)alamin adenosyltransferase: PBN92_11850; cob(I)alamin adenosyltransferase: cobO (PBN92_01120).
Step 2: Adenosyl cobyrinate a,c diamide => Adenosyl cobyrinate hexaamide. Adenosyl cobyrinate a,c diamide + 4 L-Glutamine + 4 ATP + 4 H2O <=> Adenosyl cobyrinate hexaamide + 4 L-Glutamate + 4 Orthophosphate + 4 ADP (R05225, EC 6.3.5.10). Catalysed by adenosylcobyric acid synthase: PBN92_01125.
Step 3: Adenosyl cobyrinate hexaamide => Adenosyl cobinamide. ATP + Adenosyl cobyrinate hexaamide + (R)-1-Aminopropan-2-ol <=> ADP + Orthophosphate + Adenosyl cobinamide (R07302, EC 6.3.1.10). Catalysed by cobalamin biosynthesis protein CobC: cobD (PBN92_01090); adenosylcobinamide-phosphate synthase: cbiB (PBN92_01085).
Step 4: Adenosyl cobinamide => Adenosyl cobinamide phosphate. Adenosyl cobinamide + ATP <=> Adenosyl cobinamide phosphate + ADP (R05221, EC 2.7.1.156). Catalysed by adenosylcobinamide kinase / adenosylcobinamide-phosphate guanylyltransferase: cobU (PBN92_01070). Alternatively: Adenosyl cobinamide + GTP <=> Adenosyl cobinamide phosphate + GDP (R06558, EC 2.7.1.156). Catalysed by adenosylcobinamide kinase / adenosylcobinamide-phosphate guanylyltransferase: cobU.
- Alternative to steps 3-4: Adenosyl cobyrinate hexaamide => Adenosyl cobinamide phosphate. Adenosyl cobyrinate hexaamide + D-1-Aminopropan-2-ol O-phosphate + ATP <=> Adenosyl cobinamide phosphate + ADP + Orthophosphate (R06529, EC 6.3.1.10). Catalysed by cobalamin biosynthesis protein CobC: cobD; adenosylcobinamide-phosphate synthase: cbiB.
Step 5: Adenosyl cobinamide phosphate => Adenosine-GDP-cobinamide. Adenosyl cobinamide phosphate + GTP <=> Adenosine-GDP-cobinamide + Diphosphate (R05222, EC 2.7.7.62). Catalysed by adenosylcobinamide kinase / adenosylcobinamide-phosphate guanylyltransferase: cobU.
Step 6: New starting compound: Dimethylbenzimidazole => N1-(5-Phospho-alpha-D-ribosyl)-5,6-dimethylbenzimidazole. Nicotinate D-ribonucleotide + Dimethylbenzimidazole <=> Nicotinate + N1-(5-Phospho-alpha-D-ribosyl)-5,6-dimethylbenzimidazole + H+ (R04148, EC 2.4.2.21). Catalysed by nicotinate-nucleotide--dimethylbenzimidazole phosphoribosyltransferase: cobT (PBN92_01080).
Step 7: N1-(5-Phospho-alpha-D-ribosyl)-5,6-dimethylbenzimidazole => alpha-Ribazole. N1-(5-Phospho-alpha-D-ribosyl)-5,6-dimethylbenzimidazole + H2O <=> alpha-Ribazole + Orthophosphate (R04594, EC 3.1.3.73). Catalysed by alpha-ribazole phosphatase: PBN92_01075.
Step 8: Adenosine-GDP-cobinamide + alpha-Ribazole => Cobamide coenzyme. Cobamide coenzyme + GMP <=> Adenosine-GDP-cobinamide + alpha-Ribazole (R05223, EC 2.7.8.26). Catalysed by adenosylcobinamide-GDP ribazoletransferase: cobS (PBN92_01140).

Ubiquinone biosynthesis, prokaryotes, chorismate (+ polyprenyl-PP) => ubiquinol (module M00117, complete in this genome)
Step 1: Chorismate <=> 4-Hydroxybenzoate. 4-Hydroxybenzoate + Pyruvate <=> Chorismate (R01302, EC 4.1.3.40). Catalysed by chorismate lyase: PBN92_18190.
Step 2: 4-Hydroxybenzoate + all-trans-Polyprenyl diphosphate => 4-Hydroxy-3-polyprenylbenzoate. all-trans-Polyprenyl diphosphate + 4-Hydroxybenzoate <=> 4-Hydroxy-3-polyprenylbenzoate + Diphosphate (R05000, EC 2.5.1.39). Catalysed by 4-hydroxybenzoate polyprenyltransferase: ubiA (PBN92_18195).
Step 3: 4-Hydroxy-3-polyprenylbenzoate => 2-Polyprenylphenol. 2-Polyprenylphenol + CO2 <=> 4-Hydroxy-3-polyprenylbenzoate (R04985, EC 4.1.1.98). Catalysed by 4-hydroxy-3-polyprenylbenzoate decarboxylase: ubiD (PBN92_02315); flavin prenyltransferase: PBN92_04385.
Step 4: 2-Polyprenylphenol => 2-Polyprenyl-6-hydroxyphenol. 2-Polyprenylphenol + NADPH + H+ + Oxygen <=> 2-Polyprenyl-6-hydroxyphenol + NADP+ + H2O (R08768, EC 1.14.13.240). Catalysed by 2-polyprenylphenol 6-hydroxylase: PBN92_17265.
Step 5: 2-Polyprenyl-6-hydroxyphenol => 2-Polyprenyl-6-methoxyphenol. 2-Polyprenyl-6-hydroxyphenol + S-Adenosyl-L-methionine <=> 2-Polyprenyl-6-methoxyphenol + S-Adenosyl-L-homocysteine (R08769, EC 2.1.1.222). Catalysed by 2-polyprenyl-6-hydroxyphenyl methylase / 3-demethylubiquinone-9 3-methyltransferase: ubiG (PBN92_12280).
Step 6: 2-Polyprenyl-6-methoxyphenol => 2-Methoxy-6-all-trans-polyprenyl-1,4-benzoquinol. 2-Polyprenyl-6-methoxyphenol + Oxygen <=> 2-Methoxy-6-all-trans-polyprenyl-1,4-benzoquinol + H2O (R12658, EC 1.14.13.-). Catalysed by 2-octaprenyl-6-methoxyphenol hydroxylase: ubiH (PBN92_17270).
Step 7: 2-Methoxy-6-all-trans-polyprenyl-1,4-benzoquinol => 5-Methoxy-2-methyl-3-(all-trans-polyprenyl)benzene-1,4-diol. S-Adenosyl-L-methionine + 2-Methoxy-6-all-trans-polyprenyl-1,4-benzoquinol <=> S-Adenosyl-L-homocysteine + 5-Methoxy-2-methyl-3-(all-trans-polyprenyl)benzene-1,4-diol (R09737, EC 2.1.1.201). Catalysed by demethylmenaquinone methyltransferase / 2-methoxy-6-polyprenyl-1,4-benzoquinol methylase: ubiE (PBN92_17220).
Step 8: 5-Methoxy-2-methyl-3-(all-trans-polyprenyl)benzene-1,4-diol => 3-Demethylubiquinol. 5-Methoxy-2-methyl-3-(all-trans-polyprenyl)benzene-1,4-diol + Reduced acceptor + Oxygen <=> 3-Demethylubiquinol + Acceptor + H2O (R12067, EC 1.14.99.60). Catalysed by 3-demethoxyubiquinol 3-hydroxylase: PBN92_18330.
Step 9: 3-Demethylubiquinol => Ubiquinol. S-Adenosyl-L-methionine + 3-Demethylubiquinol <=> S-Adenosyl-L-homocysteine + Ubiquinol (R12657, EC 2.1.1.64). Catalysed by 2-polyprenyl-6-hydroxyphenyl methylase / 3-demethylubiquinone-9 3-methyltransferase: ubiG.

Ubiquinone biosynthesis, O2-independent, prokaryotes, chorismate (+ polyprenyl-PP) => ubiquinol (module M00989, complete in this genome)
Step 1: Chorismate <=> 4-Hydroxybenzoate. Reaction R01302 (PBN92_18190), as in step 1 of module M00117.
Step 2: 4-Hydroxybenzoate + all-trans-Polyprenyl diphosphate => 4-Hydroxy-3-polyprenylbenzoate. Reaction R05000 (ubiA), as in step 2 of module M00117.
Step 3: 4-Hydroxy-3-polyprenylbenzoate => 2-Polyprenylphenol. Reaction R04985 (ubiD, PBN92_04385), as in step 3 of module M00117.
Step 4: 2-Polyprenylphenol => 2-Polyprenyl-6-hydroxyphenol. 2-Polyprenylphenol + Prephenate + Acceptor <=> 2-Polyprenyl-6-hydroxyphenol + Phenylpyruvate + CO2 + Reduced acceptor (R13439, EC 1.97.1.15). Catalysed by 2-(all-trans-polyprenyl)phenol 6-hydroxylase (prephenate) UbiU: PBN92_15690; 2-(all-trans-polyprenyl)phenol 6-hydroxylase (prephenate) UbiV: PBN92_15685.
Step 5: 2-Polyprenyl-6-hydroxyphenol => 2-Polyprenyl-6-methoxyphenol. Reaction R08769 (ubiG), as in step 5 of module M00117.
Step 6: 2-Polyprenyl-6-methoxyphenol => 2-Methoxy-6-all-trans-polyprenyl-1,4-benzoquinol. 2-Polyprenyl-6-methoxyphenol + Prephenate + Acceptor <=> 2-Methoxy-6-all-trans-polyprenyl-1,4-benzoquinol + Phenylpyruvate + CO2 + Reduced acceptor (R13440, EC 1.97.1.15). Catalysed by 2-(all-trans-polyprenyl)phenol 6-hydroxylase (prephenate) UbiU: PBN92_15690; 2-(all-trans-polyprenyl)phenol 6-hydroxylase (prephenate) UbiV: PBN92_15685.
Step 7: 2-Methoxy-6-all-trans-polyprenyl-1,4-benzoquinol => 5-Methoxy-2-methyl-3-(all-trans-polyprenyl)benzene-1,4-diol. Reaction R09737 (ubiE), as in step 7 of module M00117.
Step 8: 5-Methoxy-2-methyl-3-(all-trans-polyprenyl)benzene-1,4-diol => 3-Demethylubiquinol. 5-Methoxy-2-methyl-3-(all-trans-polyprenyl)benzene-1,4-diol + Prephenate + Acceptor <=> 3-Demethylubiquinol + Phenylpyruvate + CO2 + Reduced acceptor (R13441, EC 1.97.1.15). Catalysed by 2-(all-trans-polyprenyl)phenol 6-hydroxylase (prephenate) UbiU: PBN92_15690; 2-(all-trans-polyprenyl)phenol 6-hydroxylase (prephenate) UbiV: PBN92_15685.
Step 9: 3-Demethylubiquinol => Ubiquinol. Reaction R12657 (ubiG), as in step 9 of module M00117.

Tetrahydrofolate biosynthesis, GTP => THF (module M00126, complete in this genome)
Step 1: GTP => Formamidopyrimidine nucleoside triphosphate. GTP + H2O <=> Formamidopyrimidine nucleoside triphosphate (R00428, EC 3.5.4.16). Catalysed by GTP cyclohydrolase IA: folE (PBN92_19115); GTP cyclohydrolase IB: folE2 (PBN92_14660).
Step 2: Formamidopyrimidine nucleoside triphosphate => 2,5-Diaminopyrimidine nucleoside triphosphate. Formamidopyrimidine nucleoside triphosphate + H2O <=> 2,5-Diaminopyrimidine nucleoside triphosphate + Formate (R05046, EC 3.5.4.16). Catalysed by GTP cyclohydrolase IA: folE; GTP cyclohydrolase IB: folE2.
Step 3: 2,5-Diaminopyrimidine nucleoside triphosphate <=> 2,5-Diamino-6-(5'-triphosphoryl-3',4'-trihydroxy-2'-oxopentyl)-amino-4-oxopyrimidine (R05048, EC 3.5.4.16). Catalysed by GTP cyclohydrolase IA: folE; GTP cyclohydrolase IB: folE2.
Step 4: 2,5-Diamino-6-(5'-triphosphoryl-3',4'-trihydroxy-2'-oxopentyl)-amino-4-oxopyrimidine => 7,8-Dihydroneopterin 3'-triphosphate. 7,8-Dihydroneopterin 3'-triphosphate + H2O <=> 2,5-Diamino-6-(5'-triphosphoryl-3',4'-trihydroxy-2'-oxopentyl)-amino-4-oxopyrimidine (R04639, EC 3.5.4.16). Catalysed by GTP cyclohydrolase IA: folE; GTP cyclohydrolase IB: folE2.
Step 5: 7,8-Dihydroneopterin 3'-triphosphate => Dihydroneopterin phosphate. Reaction R04638. No gene is listed for this step.
Step 6: Dihydroneopterin phosphate => 7,8-Dihydroneopterin. Reaction R04621. No gene is listed for this step.
- Alternative to steps 5-6: 7,8-Dihydroneopterin 3'-triphosphate => 7,8-Dihydroneopterin. 7,8-Dihydroneopterin 3'-triphosphate + 3 H2O <=> 7,8-Dihydroneopterin + 3 Orthophosphate (R04620, EC 3.1.3.1). Catalysed by alkaline phosphatase D: PBN92_12980, PBN92_18265.
Step 7: 7,8-Dihydroneopterin => 6-(Hydroxymethyl)-7,8-dihydropterin. 7,8-Dihydroneopterin <=> Glycolaldehyde + 6-(Hydroxymethyl)-7,8-dihydropterin (R03504, EC 4.1.2.25). Catalysed by 7,8-dihydroneopterin aldolase/epimerase/oxygenase: folB (PBN92_02770).
Step 8: 6-(Hydroxymethyl)-7,8-dihydropterin => 6-Hydroxymethyl-7,8-dihydropterin diphosphate. ATP + 6-(Hydroxymethyl)-7,8-dihydropterin <=> AMP + 6-Hydroxymethyl-7,8-dihydropterin diphosphate (R03503, EC 2.7.6.3). Catalysed by 2-amino-4-hydroxy-6-hydroxymethyldihydropteridine diphosphokinase: folK (PBN92_02775), folK (PBN92_02795).
Step 9: From the product of step 7: 6-(Hydroxymethyl)-7,8-dihydropterin => Dihydropteroate. 6-(Hydroxymethyl)-7,8-dihydropterin + 4-Aminobenzoate <=> Dihydropteroate + H2O (R03066, EC 2.5.1.15). Catalysed by dihydropteroate synthase: folP (PBN92_16820).
Step 10: From the product of step 8: 6-Hydroxymethyl-7,8-dihydropterin diphosphate => Dihydropteroate. 6-Hydroxymethyl-7,8-dihydropterin diphosphate + 4-Aminobenzoate <=> Diphosphate + Dihydropteroate (R03067, EC 2.5.1.15). Catalysed by dihydropteroate synthase: folP.
Step 11: Dihydropteroate => Dihydrofolate. ATP + Dihydropteroate + L-Glutamate <=> ADP + Orthophosphate + Dihydrofolate (R02237, EC 6.3.2.12, 6.3.2.17). Catalysed by dihydrofolate synthase / folylpolyglutamate synthase: folC (PBN92_09610).
Step 12: Dihydrofolate <=> Tetrahydrofolate. Tetrahydrofolate + NAD+ <=> Dihydrofolate + NADH + H+ (R00936, EC 1.5.1.3). Catalysed by dihydrofolate reductase: PBN92_04230. Alternatively: Tetrahydrofolate + NADP+ <=> Dihydrofolate + NADPH + H+ (R00939, EC 1.5.1.3). Catalysed by dihydrofolate reductase: PBN92_04230.

Pyridoxal phosphate biosynthesis, erythrose-4P => pyridoxal-P (module M00124, complete in this genome)
Step 1: D-Erythrose 4-phosphate <=> 4-Phospho-D-erythronate. D-Erythrose 4-phosphate + NAD+ + H2O <=> 4-Phospho-D-erythronate + NADH + H+ (R01825, EC 1.2.1.72). Catalysed by D-erythrose 4-phosphate dehydrogenase: gap (PBN92_15260).
Step 2: 4-Phospho-D-erythronate <=> 2-Oxo-3-hydroxy-4-phosphobutanoate. 4-Phospho-D-erythronate + NAD+ <=> 2-Oxo-3-hydroxy-4-phosphobutanoate + NADH + H+ (R04210, EC 1.1.1.290). Catalysed by erythronate-4-phosphate dehydrogenase: pdxB (PBN92_08565).
Step 3: 2-Oxo-3-hydroxy-4-phosphobutanoate <=> O-Phospho-4-hydroxy-L-threonine. O-Phospho-4-hydroxy-L-threonine + 2-Oxoglutarate <=> 2-Oxo-3-hydroxy-4-phosphobutanoate + L-Glutamate (R05085, EC 2.6.1.52). Catalysed by phosphoserine aminotransferase: serC (PBN92_11520).
Step 4: O-Phospho-4-hydroxy-L-threonine => 2-Amino-3-oxo-4-phosphonooxybutyrate. O-Phospho-4-hydroxy-L-threonine + NAD+ <=> 2-Amino-3-oxo-4-phosphonooxybutyrate + NADH + H+ (R05681, EC 1.1.1.262). Catalysed by 4-hydroxythreonine-4-phosphate dehydrogenase: pdxA (PBN92_17765).
Step 5: 2-Amino-3-oxo-4-phosphonooxybutyrate => 3-Amino-2-oxopropyl phosphate. 2-Amino-3-oxo-4-phosphonooxybutyrate <=> 3-Amino-2-oxopropyl phosphate + CO2 (R07406, EC 1.1.1.262). Catalysed by 4-hydroxythreonine-4-phosphate dehydrogenase: pdxA.
Step 6: 3-Amino-2-oxopropyl phosphate => Pyridoxine phosphate. 3-Amino-2-oxopropyl phosphate + 1-Deoxy-D-xylulose 5-phosphate <=> Pyridoxine phosphate + Orthophosphate + 2 H2O (R05838, EC 2.6.99.2). Catalysed by pyridoxine 5-phosphate synthase: pdxJ (PBN92_04950).
Step 7: Pyridoxine phosphate => Pyridoxal phosphate. Pyridoxine phosphate + Oxygen <=> Hydrogen peroxide + Pyridoxal phosphate (R00278, EC 1.4.3.5). Catalysed by pyridoxamine 5'-phosphate oxidase: pdxH (PBN92_00730).

Pyrimidine ribonucleotide biosynthesis, UMP => UDP/UTP,CDP/CTP (module M00052, complete in this genome)
Step 1: UMP <=> UDP. ATP + UMP <=> ADP + UDP (R00158, EC 2.7.4.22). Catalysed by uridylate kinase: pyrH (PBN92_12720).
Step 2: UDP <=> UTP. ATP + UDP <=> ADP + UTP (R00156, EC 2.7.4.6). Catalysed by nucleoside-diphosphate kinase: ndk (PBN92_11000).
Step 3: UTP => CTP. ATP + UTP + Ammonia <=> ADP + Orthophosphate + CTP (R00571, EC 6.3.4.2). Catalysed by CTP synthase: PBN92_12040. Alternatively: ATP + UTP + L-Glutamine + H2O <=> ADP + Orthophosphate + CTP + L-Glutamate (R00573, EC 6.3.4.2). Catalysed by CTP synthase: PBN92_12040.
Step 4: CTP <=> CDP. ATP + CDP <=> ADP + CTP (R00570, EC 2.7.4.6). Catalysed by nucleoside-diphosphate kinase: ndk.

NAD biosynthesis, aspartate => quinolinate => NAD (module M00115, complete in this genome)
Step 1: L-Aspartate => Iminoaspartate. L-Aspartate + Oxygen <=> Iminoaspartate + Hydrogen peroxide (R00481, EC 1.4.3.16). Catalysed by L-aspartate oxidase: nadB (PBN92_04885).
Step 2: Iminoaspartate => Quinolinate. Quinolinate + 2 H2O + Orthophosphate <=> Iminoaspartate + Glycerone phosphate (R04292, EC 2.5.1.72). Catalysed by quinolinate synthase: nadA (PBN92_08905).
Step 3: Quinolinate => Nicotinate D-ribonucleotide. Nicotinate D-ribonucleotide + Diphosphate + CO2 <=> Quinolinate + 5-Phospho-alpha-D-ribose 1-diphosphate (R03348, EC 2.4.2.19). Catalysed by nicotinate-nucleotide pyrophosphorylase (carboxylating): nadC (PBN92_11875).
Step 4: Nicotinate D-ribonucleotide => Deamino-NAD+. ATP + Nicotinate D-ribonucleotide <=> Diphosphate + Deamino-NAD+ (R03005, EC 2.7.7.18). Catalysed by nicotinate-nucleotide adenylyltransferase: nadD (PBN92_04305).
Step 5: Deamino-NAD+ => NAD+. ATP + Deamino-NAD+ + L-Glutamine + H2O <=> AMP + Diphosphate + NAD+ + L-Glutamate (R00257, EC 6.3.5.1). Catalysed by NAD+ synthase (glutamine-hydrolysing): PBN92_03910.

Coenzyme A biosynthesis, pantothenate => CoA (module M00120, complete in this genome)
Step 1: Pantothenate => D-4'-Phosphopantothenate. ATP + Pantothenate <=> ADP + D-4'-Phosphopantothenate (R03018, EC 2.7.1.33). Catalysed by type III pantothenate kinase: PBN92_03000.
Step 2: D-4'-Phosphopantothenate => (R)-4'-Phosphopantothenoyl-L-cysteine. CTP + D-4'-Phosphopantothenate + L-Cysteine <=> CMP + Diphosphate + (R)-4'-Phosphopantothenoyl-L-cysteine (R04231, EC 6.3.2.5). Catalysed by phosphopantothenoylcysteine decarboxylase / phosphopantothenate---cysteine ligase: coaBC (PBN92_18040).
Step 3: (R)-4'-Phosphopantothenoyl-L-cysteine => Pantetheine 4'-phosphate. (R)-4'-Phosphopantothenoyl-L-cysteine <=> Pantetheine 4'-phosphate + CO2 (R03269, EC 4.1.1.36). Catalysed by phosphopantothenoylcysteine decarboxylase / phosphopantothenate---cysteine ligase: coaBC.
Step 4: Pantetheine 4'-phosphate => Dephospho-CoA. ATP + Pantetheine 4'-phosphate <=> Diphosphate + Dephospho-CoA (R03035, EC 2.7.7.3). Catalysed by pantetheine-phosphate adenylyltransferase: coaD (PBN92_18100).
Step 5: Dephospho-CoA => CoA. ATP + Dephospho-CoA <=> ADP + CoA (R00130, EC 2.7.1.24). Catalysed by dephospho-CoA kinase: coaE (PBN92_13425).

Biotin biosynthesis, pimeloyl-ACP/CoA => biotin (module M00123, complete in this genome)
Step 1: Pimeloyl-[acyl-carrier protein] => 8-Amino-7-oxononanoate. Pimeloyl-[acyl-carrier protein] + L-Alanine <=> 8-Amino-7-oxononanoate + Acyl-carrier protein + CO2 (R10124, EC 2.3.1.47). Catalysed by 8-amino-7-oxononanoate synthase: bioF (PBN92_13785).
Step 2: New starting compound: Pimeloyl-CoA => 8-Amino-7-oxononanoate. Pimeloyl-CoA + L-Alanine <=> 8-Amino-7-oxononanoate + CoA + CO2 (R03210, EC 2.3.1.47). Catalysed by 8-amino-7-oxononanoate synthase: bioF.
Step 3: 8-Amino-7-oxononanoate => 7,8-Diaminononanoate. S-Adenosyl-L-methionine + 8-Amino-7-oxononanoate <=> S-Adenosyl-4-methylthio-2-oxobutanoate + 7,8-Diaminononanoate (R03231, EC 2.6.1.62). Catalysed by adenosylmethionine---8-amino-7-oxononanoate aminotransferase: PBN92_15325.
Step 4: 7,8-Diaminononanoate => Dethiobiotin. ATP + 7,8-Diaminononanoate + CO2 <=> ADP + Orthophosphate + Dethiobiotin (R03182, EC 6.3.3.3). Catalysed by dethiobiotin synthetase: bioD (PBN92_13775).
Step 5: Dethiobiotin => Biotin. Dethiobiotin + Sulfur donor + 2 S-Adenosyl-L-methionine + 2 e- + 2 H+ <=> Biotin + 2 L-Methionine + 2 5'-Deoxyadenosine (R01078, EC 2.8.1.6). Catalysed by biotin synthase: bioB (PBN92_13790).

Molybdenum cofactor biosynthesis, GTP => molybdenum cofactor (module M00880, complete in this genome)
Step 1: GTP => (8S)-3',8-Cyclo-7,8-dihydroguanosine 5'-triphosphate. GTP + S-Adenosyl-L-methionine + Reduced acceptor <=> (8S)-3',8-Cyclo-7,8-dihydroguanosine 5'-triphosphate + 5'-Deoxyadenosine + L-Methionine + Acceptor (R09394, EC 4.1.99.22). Catalysed by GTP 3',8-cyclase: moaA (PBN92_15460).
Step 2: (8S)-3',8-Cyclo-7,8-dihydroguanosine 5'-triphosphate => Precursor Z. (8S)-3',8-Cyclo-7,8-dihydroguanosine 5'-triphosphate + H2O <=> Precursor Z + Diphosphate (R11372, EC 4.6.1.17). Catalysed by cyclic pyranopterin monophosphate synthase: moaC (PBN92_04185).
Step 3: Precursor Z => Molybdopterin. Precursor Z + 2 Thiocarboxy-[sulfur-carrier protein] <=> Molybdopterin + 2 Sulfur-carrier protein (R09395, EC 2.8.1.12). Catalysed by molybdopterin synthase catalytic subunit: PBN92_02290.
Step 4: Molybdopterin => Adenylated molybdopterin. ATP + Molybdopterin <=> Diphosphate + Adenylated molybdopterin (R09726, EC 2.7.7.75). Catalysed by molybdopterin adenylyltransferase: moaB (PBN92_02305).
Step 5: Adenylated molybdopterin => Molybdoenzyme molybdenum cofactor. Adenylated molybdopterin + Molybdate <=> Molybdoenzyme molybdenum cofactor + AMP + H2O (R09735, EC 2.10.1.1). Catalysed by molybdopterin molybdotransferase: PBN92_01805, PBN92_02300.

Adenine ribonucleotide biosynthesis, IMP => ADP,ATP (module M00049, complete in this genome)
Step 1: IMP => N6-(1,2-Dicarboxyethyl)-AMP. GTP + IMP + L-Aspartate <=> GDP + Orthophosphate + N6-(1,2-Dicarboxyethyl)-AMP (R01135, EC 6.3.4.4). Catalysed by adenylosuccinate synthase: PBN92_13830.
Step 2: N6-(1,2-Dicarboxyethyl)-AMP => AMP. N6-(1,2-Dicarboxyethyl)-AMP <=> Fumarate + AMP (R01083, EC 4.3.2.2). Catalysed by adenylosuccinate lyase: purB (PBN92_08620).
Step 3: AMP => ADP. ATP + AMP <=> 2 ADP (R00127, EC 2.7.4.3). Catalysed by adenylate kinase: adk (PBN92_05000).
Step 4: ADP => ATP. ATP + NDP <=> ADP + Nucleoside triphosphate (R00331, EC 2.7.4.6). Catalysed by nucleoside-diphosphate kinase: ndk.

Lipoic acid biosynthesis, plants and bacteria, octanoyl-ACP => dihydrolipoyl-E2/H (module M00881, complete in this genome)
Step 1: Octanoyl-[acp] => [Lipoyl-carrier protein E2]-N6-octanoyl-L-lysine. Octanoyl-[acp] + Lipoyl-carrier protein E2 <=> [Lipoyl-carrier protein E2]-N6-octanoyl-L-lysine + Acyl-carrier protein (R12427, EC 2.3.1.181). Catalysed by lipoyl(octanoyl) transferase: lipB (PBN92_04345).
